One subsystem of Lactobacillus sp. HMSC068F07 (Tjmoutinho/Lactobacillus), a genome-scale metabolic model of Lactobacillus sp. HMSC068F07: 5 reactions and 7 genes.
The model file names no subsystems; reactions are grouped by the subsystem or pathway that their identifiers have in BiGG, VMH, KEGG or MetaCyc, so a group may be only a fragment of its pathway.

1. Glutathione:hydrogen-peroxide oxidoreductase, EC 1.11.1.9
   H2O2 + 2 GSH => 2 H2O + Oxidized glutathione  (cytosol)
   Genes: 1739365_._3_._peg_._338 or 1739365_._3_._peg_._338

2. Thiosulfate:thiol sulfurtransferase, EC 2.8.1.3
   2 GSH + H2S2O3 <=> H+ + Sulfite + Oxidized glutathione + H2S  (cytosol)
   Genes: 1739365_._3_._peg_._1988

3. glutathione gamma-glutamylaminopeptidase, EC 2.3.2.2, 3.4.19.13
   H2O + GSH <=> L-Glutamate + Cys-Gly  (cytosol)
   Genes: 1739365_._3_._peg_._2854

4. L-Glutamate:L-cysteine gamma-ligase (ADP-forming), EC 6.3.2.2
   ATP + L-Glutamate + L-Cysteine => ADP + Phosphate + H+ + gamma-Glutamylcysteine  (cytosol)
   Genes: 1739365_._3_._peg_._1890

5. L-cysteinylglycine dipeptidase, EC 3.4.11.1, 3.4.11.2, 3.4.11.23
   H2O + Cys-Gly <=> Glycine + L-Cysteine  (cytosol)
   Genes: 1739365_._3_._peg_._1197 or (1739365_._3_._peg_._510 or 1739365_._3_._peg_._687)

Subsystem: Glutathione metabolism